Synthesis and degradation of ketone bodies in Xanthomonas hortorum pv. gardneri
Subsystem of KBase model GCF_001908775.1, a genome-scale metabolic model of Xanthomonas hortorum pv. gardneri. It holds 3 reactions and 4 genes.
The model file names no subsystems; reactions are grouped by the subsystem or pathway that their identifiers have in BiGG, VMH, KEGG or MetaCyc, so a group may be only a fragment of its pathway.

- NAD + (R)-3-Hydroxybutanoate <=> NADH + H+ + Acetoacetate in the cytosol. (R)-3-Hydroxybutanoate:NAD+ oxidoreductase (EC 1.1.1.30), encoded by BI317_RS11830.
- Succinyl-CoA + Acetoacetate <=> Succinate + Acetoacetyl-CoA in the cytosol. succinyl-CoA:acetoacetate CoA-transferase (EC 2.8.3.5), encoded by BI317_RS04190 or BI317_RS04185.
- HMG-CoA <=> Acetyl-CoA + Acetoacetate in the cytosol. (S)-3-hydroxy-3-methylglutaryl-CoA acetoacetate-lyase (acetyl-CoA-forming) (EC 4.1.3.4), encoded by BI317_RS13485.

Genes: BI317_RS04190, BI317_RS04185, BI317_RS11830, BI317_RS13485